Histidine metabolism in Listeria monocytogenes serotype 4b str. 02-1103
Subsystem of 1196171.3 (emmamglass/PATHGENN), a genome-scale metabolic model of Listeria monocytogenes serotype 4b str. 02-1103. It holds 11 reactions and 15 genes.
The model file names no subsystems; reactions are grouped by the subsystem or pathway that their identifiers have in BiGG, VMH, KEGG or MetaCyc, so a group may be only a fragment of its pathway.
Identifiers like lmf:LMOf2365_0598 are KEGG genes, often of other species, which seem to stand in for this genome's matching genes.

reaction | equation | compartment | EC | gene rule | PMID
Phosphoribosyladenosine Triphosphate:Pyrophosphate Phosphoribosyltransferase | ATP + PRPP -> Phosphoribosyl-ATP + PPi + H+ | cytosol | 2.4.2.17 | lmf:LMOf2365_0598 or lmf:LMOf2365_0597 | -
Phosphoribosyl-Atp Pyrophosphatase | H2O + Phosphoribosyl-ATP -> Phosphoribosyl-AMP + PPi + 2 H+ | cytosol | 3.6.1.31 | lmf:LMOf2365_0590 | -
1-(5-phospho-D-ribosyl)-AMP 1,6-hydrolase | H2O + Phosphoribosyl-AMP <-> phosphoribosylformiminoaicar-phosphate | cytosol | 3.5.4.19 | lmf:LMOf2365_0591 | -
1-(5-Phosphoribosyl)-5-[(5-Phosphoribosylamino)Methylideneamino]Imidazole-4-Carboxamide Ketol-Isomerase | phosphoribosylformiminoaicar-phosphate <-> phosphoribulosylformimino-AICAR-phosphate | cytosol | 5.3.1.16 | lmf:LMOf2365_0593 or cbae:COR50_10460 | -
GLUTAMIDOTRANS-RXN | L-Glutamine + phosphoribulosylformimino-AICAR-phosphate -> L-Glutamate + D-erythro-imidazol-glycerol-phosphate + AICAR + H+ | cytosol | 2.4.2.-, 4.1.3.-, 4.3.2.10 | lmf:LMOf2365_0592 or lmf:LMOf2365_0594 | -
5-Amino-2-oxopentanoate:2-oxoglutarate aminotransferase | imidazole acetol-phosphate + L-Glutamate <-> 2-Oxoglutarate + L-histidinol-phosphate | cytosol | 2.6.1.9 | lmf:LMOf2365_1954 or srd:SD10_01250 | -
HISTIDPHOS-RXN | L-histidinol-phosphate + H2O -> L-Histidinol + Phosphate | cytosol | 3.1.3.15 | roo:G5S37_31840 or lmf:LMOf2365_0599 | -
Histidinol dehydrogenase | NAD + L-Histidinol <-> NADH + H+ + L-Histidinal | cytosol | 1.1.1.23 | lmf:LMOf2365_0596 | -
Histidinal dehydrogenase | L-Histidinal + H2O + NAD <-> L-Histidine + NADH + 2 H+ | cytosol | 1.1.1.23 | lmf:LMOf2365_0596 | -
D-erythro-1-(Imidazol-4-yl)glycerol 3-phosphate hydro-lyase | D-erythro-imidazol-glycerol-phosphate -> H2O + imidazole acetol-phosphate | cytosol | 4.2.1.19 | lmf:LMOf2365_0595 | -
4-imidazolone-5-propanoate amidohydrolase | 4-Imidazolone-5-propanoate + H2O -> N-Formimino-L-glutamate | cytosol | 3.5.2.7 | cace:CACET_c32540 | -

Genes: lmf:LMOf2365_0592, lmf:LMOf2365_0594, roo:G5S37_31840, lmf:LMOf2365_0599, lmf:LMOf2365_0593, cbae:COR50_10460, lmf:LMOf2365_0598, lmf:LMOf2365_0597, lmf:LMOf2365_1954, srd:SD10_01250, lmf:LMOf2365_0590, lmf:LMOf2365_0595, cace:CACET_c32540, lmf:LMOf2365_0591, lmf:LMOf2365_0596